flavin biosynthesis III (fungi) in Roseicyclus elongatus
Subsystem of Roseibacterium-elongatum (paromita98/RECONSTRUCTION-OF-GENOME-SCALE-METABOLIC-MODEL), a genome-scale metabolic model of Roseicyclus elongatus. It holds 9 reactions and 1 gene.

reaction | equation | compartment | EC | gene rule | PMID
GTP 7,8-8,9-dihydrolase (diphosphate-forming) | 3 H2O + GTP → PPi + 3 H+ + Formate + 2,5-Diamino-6-(5'-phosphoribosylamino)-4-pyrimidineone | cytosol | 3.5.4.25 | - | -
2,5-Diamino-6-hydroxy-4-(5-phosphoribosylamino)-pyrimidine 2-aminohydrolase | H2O + H+ + 2,5-Diamino-6-(5'-phosphoribosylamino)-4-pyrimidineone → NH3 + 5-Amino-6--5-phosphoribosylaminouracil | cytosol | 3.5.4.26 | - | -
D-ribulose 5-phosphate formate-lyase (L-3,4-dihydroxybutan-2-one 4-phosphate-forming) | D-Ribulose5-phosphate → H+ + Formate + 3-4-dihydroxy-2-butanone4-phosphate | cytosol | 4.1.99.12 | NZ_CP004372_1_1766566_1767153 | -
5-amino-6-(D-ribitylamino)uracil butanedionetransferase | 4--1-D-Ribitylamino-5-aminouracil + 3-4-dihydroxy-2-butanone4-phosphate ⇌ 2 H2O + Phosphate + H+ + 6-7-Dimethyl-8--1-D-ribityllumazine | cytosol | 2.5.1.78 | - | -
6,7-Dimethyl-8-(1-D-ribityl)lumazine:6,7-dimethyl-8-(1-D-ribityl)lumazine 2,3-butanediyltransferase | H+ + 2 6-7-Dimethyl-8--1-D-ribityllumazine → Riboflavin + 4--1-D-Ribitylamino-5-aminouracil | cytosol | 2.5.1.9 | - | -
ATP:riboflavin 5'-phosphotransferase | Riboflavin + ATP → H+ + ADP + FMN | cytosol | 2.7.1.26 | - | -
ATP:FMN adenylyltransferase | ATP + FMN ⇌ PPi + FAD | cytosol | 2.7.7.2 | - | -
2,5-diamino-6-ribitylamino-4(3H)-pyrimidinone 5'-phosphate deaminase | H2O + H+ + 2,5-diamino-6-ribitylamino-4(3H)-pyrimidinone 5'-phosphate → NH3 + 5-Amino-6--5-phosphoribitylaminouracil | cytosol | 3.5.4.26 | - | -
pyrimidine phosphatase | H2O + 5-Amino-6--5-phosphoribitylaminouracil → Phosphate + 4--1-D-Ribitylamino-5-aminouracil | cytosol | 3.1.3.104 | - | -